# Biosynthesis of cofactors - Capnocytophaga gingivalis
KEGG pathway cgh01240
Organism: Capnocytophaga gingivalis (Prokaryotes > Bacteria > Bacteroidota > Capnocytophaga)
Genes are placed on KEGG's reference pathway by orthology. The organism may not use every step.
Class: Pathway map

## Heme biosynthesis, plants and bacteria, glutamate => heme (module M00121, complete in this genome)
Step 1: L-Glutamate => L-Glutamyl-tRNA(Glu). tRNA(Glu) + L-Glutamate + ATP <=> L-Glutamyl-tRNA(Glu) + Diphosphate + AMP (R05578, EC 6.1.1.17). Catalysed by glutamyl-tRNA synthetase: CGC50_02570.
Step 2: L-Glutamyl-tRNA(Glu) => (S)-4-Amino-5-oxopentanoate. L-Glutamyl-tRNA(Glu) + NADPH + H+ <=> (S)-4-Amino-5-oxopentanoate + tRNA(Glu) + NADP+ (R04109, EC 1.2.1.70). Catalysed by glutamyl-tRNA reductase: hemA (CGC50_00590).
Step 3: (S)-4-Amino-5-oxopentanoate => 5-Aminolevulinate. 5-Aminolevulinate <=> (S)-4-Amino-5-oxopentanoate (R02272, EC 5.4.3.8). Catalysed by glutamate-1-semialdehyde 2,1-aminomutase: hemL (CGC50_07615).
Step 4: 5-Aminolevulinate => Porphobilinogen. 2 5-Aminolevulinate <=> Porphobilinogen + 2 H2O (R00036, EC 4.2.1.24). Catalysed by porphobilinogen synthase: CGC50_05335.
Step 5: Porphobilinogen => Hydroxymethylbilane. 4 Porphobilinogen + H2O <=> Hydroxymethylbilane + 4 Ammonia (R00084, EC 2.5.1.61). Catalysed by hydroxymethylbilane synthase: CGC50_02010.
Step 6: Hydroxymethylbilane => Uroporphyrinogen III. Hydroxymethylbilane <=> Uroporphyrinogen III + H2O (R03165, EC 4.2.1.75). Catalysed by uroporphyrinogen-III synthase: CGC50_02105, CGC50_05285.
Step 7: Uroporphyrinogen III => Coproporphyrinogen III. Uroporphyrinogen III <=> Coproporphyrinogen III + 4 CO2 (R03197, EC 4.1.1.37). Catalysed by uroporphyrinogen decarboxylase: hemE (CGC50_05290).
Step 8: Coproporphyrinogen III => Protoporphyrinogen IX. Coproporphyrinogen III + 2 S-Adenosyl-L-methionine <=> Protoporphyrinogen IX + 2 CO2 + 2 L-Methionine + 2 5'-Deoxyadenosine (R06895, EC 1.3.98.3). Catalysed by oxygen-independent coproporphyrinogen III oxidase: hemN (CGC50_06480).
Step 9: Protoporphyrinogen IX => Protoporphyrin. Protoporphyrinogen IX + 3 Acceptor <=> Protoporphyrin + 3 Reduced acceptor (R12605, EC 1.3.99.-). Catalysed by protoporphyrinogen IX oxidase: CGC50_05835.
Step 10: Protoporphyrin => Heme. Protoporphyrin + Fe2+ <=> Heme + 2 H+ (R00310, EC 4.98.1.1). Catalysed by protoporphyrin/coproporphyrin ferrochelatase: CGC50_04690.

## Pyrimidine ribonucleotide biosynthesis, UMP => UDP/UTP,CDP/CTP (module M00052, complete in this genome)
Step 1: UMP <=> UDP. ATP + UMP <=> ADP + UDP (R00158, EC 2.7.4.22). Catalysed by uridylate kinase: CGC50_11500.
Step 2: UDP <=> UTP. ATP + UDP <=> ADP + UTP (R00156, EC 2.7.4.6). Catalysed by nucleoside-diphosphate kinase: CGC50_10675.
Step 3: UTP => CTP. ATP + UTP + Ammonia <=> ADP + Orthophosphate + CTP (R00571, EC 6.3.4.2). Catalysed by CTP synthase: CGC50_10470. Alternatively: ATP + UTP + L-Glutamine + H2O <=> ADP + Orthophosphate + CTP + L-Glutamate (R00573, EC 6.3.4.2). Catalysed by CTP synthase: CGC50_10470.
Step 4: CTP <=> CDP. ATP + CDP <=> ADP + CTP (R00570, EC 2.7.4.6). Catalysed by nucleoside-diphosphate kinase: CGC50_10675.

## Coenzyme A biosynthesis, pantothenate => CoA (module M00120, complete in this genome)
Step 1: Pantothenate => D-4'-Phosphopantothenate. ATP + Pantothenate <=> ADP + D-4'-Phosphopantothenate (R03018, EC 2.7.1.33). Catalysed by type III pantothenate kinase: CGC50_01415.
Step 2: D-4'-Phosphopantothenate => (R)-4'-Phosphopantothenoyl-L-cysteine. CTP + D-4'-Phosphopantothenate + L-Cysteine <=> CMP + Diphosphate + (R)-4'-Phosphopantothenoyl-L-cysteine (R04231, EC 6.3.2.5). Catalysed by phosphopantothenoylcysteine decarboxylase / phosphopantothenate---cysteine ligase: coaBC (CGC50_06020).
Step 3: (R)-4'-Phosphopantothenoyl-L-cysteine => Pantetheine 4'-phosphate. (R)-4'-Phosphopantothenoyl-L-cysteine <=> Pantetheine 4'-phosphate + CO2 (R03269, EC 4.1.1.36). Catalysed by phosphopantothenoylcysteine decarboxylase / phosphopantothenate---cysteine ligase: coaBC.
Step 4: Pantetheine 4'-phosphate => Dephospho-CoA. ATP + Pantetheine 4'-phosphate <=> Diphosphate + Dephospho-CoA (R03035, EC 2.7.7.3). Catalysed by pantetheine-phosphate adenylyltransferase: CGC50_09995.
Step 5: Dephospho-CoA => CoA. ATP + Dephospho-CoA <=> ADP + CoA (R00130, EC 2.7.1.24). Catalysed by dephospho-CoA kinase: CGC50_01710.

## Biotin biosynthesis, pimeloyl-ACP/CoA => biotin (module M00123, complete in this genome)
Step 1: Pimeloyl-[acyl-carrier protein] => 8-Amino-7-oxononanoate. Pimeloyl-[acyl-carrier protein] + L-Alanine <=> 8-Amino-7-oxononanoate + Acyl-carrier protein + CO2 (R10124, EC 2.3.1.47). Catalysed by 8-amino-7-oxononanoate synthase: CGC50_00535.
Step 2: New starting compound: Pimeloyl-CoA => 8-Amino-7-oxononanoate. Pimeloyl-CoA + L-Alanine <=> 8-Amino-7-oxononanoate + CoA + CO2 (R03210, EC 2.3.1.47). Catalysed by 8-amino-7-oxononanoate synthase: CGC50_00535.
Step 3: 8-Amino-7-oxononanoate => 7,8-Diaminononanoate. S-Adenosyl-L-methionine + 8-Amino-7-oxononanoate <=> S-Adenosyl-4-methylthio-2-oxobutanoate + 7,8-Diaminononanoate (R03231, EC 2.6.1.62). Catalysed by adenosylmethionine---8-amino-7-oxononanoate aminotransferase: bioA (CGC50_11495).
Step 4: 7,8-Diaminononanoate => Dethiobiotin. ATP + 7,8-Diaminononanoate + CO2 <=> ADP + Orthophosphate + Dethiobiotin (R03182, EC 6.3.3.3). Catalysed by dethiobiotin synthetase: bioD (CGC50_01425).
Step 5: Dethiobiotin => Biotin. Dethiobiotin + Sulfur donor + 2 S-Adenosyl-L-methionine + 2 e- + 2 H+ <=> Biotin + 2 L-Methionine + 2 5'-Deoxyadenosine (R01078, EC 2.8.1.6). Catalysed by biotin synthase: bioB (CGC50_04775).

## Adenine ribonucleotide biosynthesis, IMP => ADP,ATP (module M00049, complete in this genome)
Step 1: IMP => N6-(1,2-Dicarboxyethyl)-AMP. GTP + IMP + L-Aspartate <=> GDP + Orthophosphate + N6-(1,2-Dicarboxyethyl)-AMP (R01135, EC 6.3.4.4). Catalysed by adenylosuccinate synthase: CGC50_03805.
Step 2: N6-(1,2-Dicarboxyethyl)-AMP => AMP. N6-(1,2-Dicarboxyethyl)-AMP <=> Fumarate + AMP (R01083, EC 4.3.2.2). Catalysed by adenylosuccinate lyase: CGC50_07910.
Step 3: AMP => ADP. ATP + AMP <=> 2 ADP (R00127, EC 2.7.4.3). Catalysed by adenylate kinase: CGC50_01255.
Step 4: ADP => ATP. ATP + NDP <=> ADP + Nucleoside triphosphate (R00331, EC 2.7.4.6). Catalysed by nucleoside-diphosphate kinase: CGC50_10675.

## C1-unit interconversion, prokaryotes (module M00140, complete in this genome)
Step 1: Tetrahydrofolate => 5,10-Methylenetetrahydrofolate. 5,10-Methylenetetrahydrofolate + Glycine + H2O <=> Tetrahydrofolate + L-Serine (R00945, EC 2.1.2.1). Catalysed by glycine hydroxymethyltransferase: glyA (CGC50_13425).
Step 2: 5,10-Methylenetetrahydrofolate <=> 5,10-Methenyltetrahydrofolate. 5,10-Methylenetetrahydrofolate + NADP+ <=> 5,10-Methenyltetrahydrofolate + NADPH (R01220, EC 1.5.1.5). Catalysed by methylenetetrahydrofolate dehydrogenase (NADP+) / methenyltetrahydrofolate cyclohydrolase: CGC50_01405.
Step 3: 5,10-Methenyltetrahydrofolate <=> 10-Formyltetrahydrofolate. 5,10-Methenyltetrahydrofolate + H2O <=> 10-Formyltetrahydrofolate + H+ (R01655, EC 3.5.4.9). Catalysed by methylenetetrahydrofolate dehydrogenase (NADP+) / methenyltetrahydrofolate cyclohydrolase: CGC50_01405.
Step 4: 10-Formyltetrahydrofolate => Tetrahydrofolate. Tetrahydrofolate + Formate + ATP <=> ADP + Orthophosphate + 10-Formyltetrahydrofolate (R00943, EC 6.3.4.3). Catalysed by formate--tetrahydrofolate ligase: CGC50_06335.

## Lipoic acid biosynthesis, plants and bacteria, octanoyl-ACP => dihydrolipoyl-E2/H (module M00881, complete in this genome)
Step 1: Octanoyl-[acp] => [Lipoyl-carrier protein E2]-N6-octanoyl-L-lysine. Octanoyl-[acp] + Lipoyl-carrier protein E2 <=> [Lipoyl-carrier protein E2]-N6-octanoyl-L-lysine + Acyl-carrier protein (R12427, EC 2.3.1.181). Catalysed by lipoyl(octanoyl) transferase: CGC50_12835.
Step 2: [Lipoyl-carrier protein E2]-N6-octanoyl-L-lysine => Enzyme N6-(dihydrolipoyl)lysine. [Lipoyl-carrier protein E2]-N6-octanoyl-L-lysine + [Fe-S] cluster scaffold protein carrying a [4Fe-4S]2+ cluster + 2 S-Adenosyl-L-methionine + 2 Reduced [2Fe-2S] ferredoxin + 8 H+ <=> Enzyme N6-(dihydrolipoyl)lysine + [Fe-S] cluster scaffold protein + 2 Hydrogen sulfide + 4 Fe2+ + 2 L-Methionine + 2 5'-Deoxyadenosine + 2 Oxidized [2Fe-2S] ferredoxin (R12423, EC 2.8.1.8). Catalysed by lipoyl synthase: lipA (CGC50_08600).
Step 3: From the substrate of step 1: Octanoyl-[acp] => [Glycine cleavage system H]-N6-octanoyl-L-lysine. Octanoyl-[acp] + Glycine cleavage system H <=> [Glycine cleavage system H]-N6-octanoyl-L-lysine + Acyl-carrier protein (R12428, EC 2.3.1.181). Catalysed by lipoyl(octanoyl) transferase: CGC50_12835.
Step 4: [Glycine cleavage system H]-N6-octanoyl-L-lysine => Dihydrolipoylprotein. [Glycine cleavage system H]-N6-octanoyl-L-lysine + [Fe-S] cluster scaffold protein carrying a [4Fe-4S]2+ cluster + 2 S-Adenosyl-L-methionine + 2 Reduced [2Fe-2S] ferredoxin + 8 H+ <=> Dihydrolipoylprotein + [Fe-S] cluster scaffold protein + 2 Hydrogen sulfide + 4 Fe2+ + 2 L-Methionine + 2 5'-Deoxyadenosine + 2 Oxidized [2Fe-2S] ferredoxin (R12424, EC 2.8.1.8). Catalysed by lipoyl synthase: lipA.

## Riboflavin biosynthesis, plants and bacteria, GTP => riboflavin/FMN/FAD (module M00125, partly present)
Step 1: GTP => 2,5-Diamino-6-(5-phospho-D-ribosylamino)pyrimidin-4(3H)-one. GTP + 4 H2O <=> Formate + 2,5-Diamino-6-(5-phospho-D-ribosylamino)pyrimidin-4(3H)-one + 2 Orthophosphate (R00425, EC 3.5.4.25). Catalysed by 3,4-dihydroxy 2-butanone 4-phosphate synthase / GTP cyclohydrolase II: ribB (CGC50_13210).
Step 2: 2,5-Diamino-6-(5-phospho-D-ribosylamino)pyrimidin-4(3H)-one => 5-Amino-6-(5'-phosphoribosylamino)uracil. 2,5-Diamino-6-(5-phospho-D-ribosylamino)pyrimidin-4(3H)-one + H2O <=> 5-Amino-6-(5'-phosphoribosylamino)uracil + Ammonia (R03459, EC 3.5.4.26). Catalysed by diaminohydroxyphosphoribosylaminopyrimidine deaminase / 5-amino-6-(5-phosphoribosylamino)uracil reductase: ribD (CGC50_02175).
Step 3: 5-Amino-6-(5'-phosphoribosylamino)uracil => 5-Amino-6-(5'-phospho-D-ribitylamino)uracil. 5-Amino-6-(5'-phospho-D-ribitylamino)uracil + NADP+ <=> 5-Amino-6-(5'-phosphoribosylamino)uracil + NADPH + H+ (R03458, EC 1.1.1.193). Catalysed by diaminohydroxyphosphoribosylaminopyrimidine deaminase / 5-amino-6-(5-phosphoribosylamino)uracil reductase: ribD.
Step 4: 5-Amino-6-(5'-phospho-D-ribitylamino)uracil => 5-Amino-6-(1-D-ribitylamino)uracil. Reaction R07280. No gene is listed for this step.
Step 5: New starting compound: D-Ribulose 5-phosphate => L-3,4-Dihydroxybutan-2-one 4-phosphate. D-Ribulose 5-phosphate <=> L-3,4-Dihydroxybutan-2-one 4-phosphate + Formate (R07281, EC 4.1.99.12). Catalysed by 3,4-dihydroxy 2-butanone 4-phosphate synthase / GTP cyclohydrolase II: ribB.
Step 6: 5-Amino-6-(1-D-ribitylamino)uracil + L-3,4-Dihydroxybutan-2-one 4-phosphate => 6,7-Dimethyl-8-(D-ribityl)lumazine. 5-Amino-6-(1-D-ribitylamino)uracil + L-3,4-Dihydroxybutan-2-one 4-phosphate <=> 6,7-Dimethyl-8-(D-ribityl)lumazine + 2 H2O + Orthophosphate (R04457, EC 2.5.1.78). Catalysed by 6,7-dimethyl-8-ribityllumazine synthase: CGC50_04055.
Step 7: 6,7-Dimethyl-8-(D-ribityl)lumazine => Riboflavin. 2 6,7-Dimethyl-8-(D-ribityl)lumazine <=> Riboflavin + 5-Amino-6-(1-D-ribitylamino)uracil (R00066, EC 2.5.1.9). Catalysed by riboflavin synthase: CGC50_12670.
Step 8: Riboflavin => FMN. ATP + Riboflavin <=> ADP + FMN (R00549, EC 2.7.1.26). Catalysed by riboflavin kinase / FMN adenylyltransferase: ribF (CGC50_06980).
Step 9: FMN => FAD. ATP + FMN <=> Diphosphate + FAD (R00161, EC 2.7.7.2). Catalysed by riboflavin kinase / FMN adenylyltransferase: ribF.

## Pimeloyl-ACP biosynthesis, BioC-BioH pathway, malonyl-ACP => pimeloyl-ACP (module M00572, partly present)
Step 1: Malonyl-[acyl-carrier protein] => Malonyl-[acp] methyl ester. Reaction R09543. No gene is listed for this step.
Step 2: Malonyl-[acp] methyl ester => 3-Ketoglutaryl-[acp] methyl ester. Malonyl-[acp] methyl ester + Malonyl-[acyl-carrier protein] <=> 3-Ketoglutaryl-[acp] methyl ester + CO2 + Acyl-carrier protein (R10115, EC 2.3.1.179, 2.3.1.41). Catalysed by 3-oxoacyl-[acyl-carrier-protein] synthase I: CGC50_05870, CGC50_07230; 3-oxoacyl-[acyl-carrier-protein] synthase II: fabF (CGC50_06795), CGC50_07610, CGC50_08620.
Step 3: 3-Ketoglutaryl-[acp] methyl ester => 3-Hydroxyglutaryl-[acp] methyl ester. 3-Ketoglutaryl-[acp] methyl ester + NADPH + H+ <=> 3-Hydroxyglutaryl-[acp] methyl ester + NADP+ (R10116, EC 1.1.1.100). Catalysed by 3-oxoacyl-[acyl-carrier protein] reductase: CGC50_04320, fabG (CGC50_12710).
Step 4: 3-Hydroxyglutaryl-[acp] methyl ester => Enoylglutaryl-[acp] methyl ester. 3-Hydroxyglutaryl-[acp] methyl ester <=> Enoylglutaryl-[acp] methyl ester + H2O (R10117, EC 4.2.1.59). Catalysed by 3-hydroxyacyl-[acyl-carrier-protein] dehydratase: CGC50_10635.
Step 5: Enoylglutaryl-[acp] methyl ester => Glutaryl-[acp] methyl ester. Enoylglutaryl-[acp] methyl ester + NADPH + H+ <=> Glutaryl-[acp] methyl ester + NADP+ (R10118, EC 1.3.1.10). Catalysed by enoyl-[acyl-carrier protein] reductase I: CGC50_12120.
Step 6: Glutaryl-[acp] methyl ester => 3-Ketopimeloyl-[acp] methyl ester. Glutaryl-[acp] methyl ester + Malonyl-[acyl-carrier protein] <=> 3-Ketopimeloyl-[acp] methyl ester + CO2 + Acyl-carrier protein (R10119, EC 2.3.1.179, 2.3.1.41). Catalysed by 3-oxoacyl-[acyl-carrier-protein] synthase I: CGC50_05870, CGC50_07230; 3-oxoacyl-[acyl-carrier-protein] synthase II: fabF, CGC50_07610, CGC50_08620.
Step 7: 3-Ketopimeloyl-[acp] methyl ester => 3-Hydroxypimeloyl-[acp] methyl ester. 3-Ketopimeloyl-[acp] methyl ester + NADPH + H+ <=> 3-Hydroxypimeloyl-[acp] methyl ester + NADP+ (R10120, EC 1.1.1.100). Catalysed by 3-oxoacyl-[acyl-carrier protein] reductase: CGC50_04320, fabG.
Step 8: 3-Hydroxypimeloyl-[acp] methyl ester => Enoylpimeloyl-[acp] methyl ester. 3-Hydroxypimeloyl-[acp] methyl ester <=> Enoylpimeloyl-[acp] methyl ester + H2O (R10121, EC 4.2.1.59). Catalysed by 3-hydroxyacyl-[acyl-carrier-protein] dehydratase: CGC50_10635.
Step 9: Enoylpimeloyl-[acp] methyl ester => Pimeloyl-[acyl-carrier protein] methyl ester. Enoylpimeloyl-[acp] methyl ester + NADPH + H+ <=> Pimeloyl-[acyl-carrier protein] methyl ester + NADP+ (R10122, EC 1.3.1.10). Catalysed by enoyl-[acyl-carrier protein] reductase I: CGC50_12120.
Step 10: Pimeloyl-[acyl-carrier protein] methyl ester => Pimeloyl-[acyl-carrier protein]. Reaction R09725. No gene is listed for this step.

## Tetrahydrofolate biosynthesis, GTP => THF (module M00126, partly present)
Step 1: GTP => Formamidopyrimidine nucleoside triphosphate. GTP + H2O <=> Formamidopyrimidine nucleoside triphosphate (R00428, EC 3.5.4.16). Catalysed by GTP cyclohydrolase IA: CGC50_03725.
Step 2: Formamidopyrimidine nucleoside triphosphate => 2,5-Diaminopyrimidine nucleoside triphosphate. Formamidopyrimidine nucleoside triphosphate + H2O <=> 2,5-Diaminopyrimidine nucleoside triphosphate + Formate (R05046, EC 3.5.4.16). Catalysed by GTP cyclohydrolase IA: CGC50_03725.
Step 3: 2,5-Diaminopyrimidine nucleoside triphosphate <=> 2,5-Diamino-6-(5'-triphosphoryl-3',4'-trihydroxy-2'-oxopentyl)-amino-4-oxopyrimidine (R05048, EC 3.5.4.16). Catalysed by GTP cyclohydrolase IA: CGC50_03725.
Step 4: 2,5-Diamino-6-(5'-triphosphoryl-3',4'-trihydroxy-2'-oxopentyl)-amino-4-oxopyrimidine => 7,8-Dihydroneopterin 3'-triphosphate. 7,8-Dihydroneopterin 3'-triphosphate + H2O <=> 2,5-Diamino-6-(5'-triphosphoryl-3',4'-trihydroxy-2'-oxopentyl)-amino-4-oxopyrimidine (R04639, EC 3.5.4.16). Catalysed by GTP cyclohydrolase IA: CGC50_03725.
Step 5: 7,8-Dihydroneopterin 3'-triphosphate => Dihydroneopterin phosphate. Reaction R04638. No gene is listed for this step.
Step 6: Dihydroneopterin phosphate => 7,8-Dihydroneopterin. Reaction R04621. No gene is listed for this step.
* Alternative to steps 5-6: 7,8-Dihydroneopterin 3'-triphosphate => 7,8-Dihydroneopterin. 7,8-Dihydroneopterin 3'-triphosphate + 3 H2O <=> 7,8-Dihydroneopterin + 3 Orthophosphate (R04620, EC 3.1.3.1). Catalysed by alkaline phosphatase: CGC50_00990.
Step 7: 7,8-Dihydroneopterin => 6-(Hydroxymethyl)-7,8-dihydropterin. 7,8-Dihydroneopterin <=> Glycolaldehyde + 6-(Hydroxymethyl)-7,8-dihydropterin (R03504, EC 4.1.2.25). Catalysed by 7,8-dihydroneopterin aldolase/epimerase/oxygenase: folB (CGC50_08950).
Step 8: 6-(Hydroxymethyl)-7,8-dihydropterin => 6-Hydroxymethyl-7,8-dihydropterin diphosphate. Reaction R03503. No gene is listed for this step.
Step 9: From the product of step 7: 6-(Hydroxymethyl)-7,8-dihydropterin => Dihydropteroate. 6-(Hydroxymethyl)-7,8-dihydropterin + 4-Aminobenzoate <=> Dihydropteroate + H2O (R03066, EC 2.5.1.15). Catalysed by dihydropteroate synthase: folP (CGC50_04430).
Step 10: From the product of step 8: 6-Hydroxymethyl-7,8-dihydropterin diphosphate => Dihydropteroate. 6-Hydroxymethyl-7,8-dihydropterin diphosphate + 4-Aminobenzoate <=> Diphosphate + Dihydropteroate (R03067, EC 2.5.1.15). Catalysed by dihydropteroate synthase: folP.
Step 11: Dihydropteroate => Dihydrofolate. ATP + Dihydropteroate + L-Glutamate <=> ADP + Orthophosphate + Dihydrofolate (R02237, EC 6.3.2.12, 6.3.2.17). Catalysed by dihydrofolate synthase / folylpolyglutamate synthase: CGC50_09990.
Step 12: Dihydrofolate <=> Tetrahydrofolate. Tetrahydrofolate + NAD+ <=> Dihydrofolate + NADH + H+ (R00936, EC 1.5.1.3). Catalysed by dihydrofolate reductase: CGC50_03515. Alternatively: Tetrahydrofolate + NADP+ <=> Dihydrofolate + NADPH + H+ (R00939, EC 1.5.1.3). Catalysed by dihydrofolate reductase: CGC50_03515.

## De novo pyrimidine biosynthesis, glutamine (+ PRPP) => UMP (module M00051, partly present)
Step 1: L-Glutamine => Carbamoyl phosphate. 2 ATP + L-Glutamine + HCO3- + H2O <=> 2 ADP + Orthophosphate + L-Glutamate + Carbamoyl phosphate (R00575, EC 6.3.5.5). Catalysed by carbamoyl-phosphate synthase large subunit: CGC50_09670; carbamoyl-phosphate synthase small subunit: CGC50_04215.
Step 2: Carbamoyl phosphate => N-Carbamoyl-L-aspartate. Carbamoyl phosphate + L-Aspartate <=> Orthophosphate + N-Carbamoyl-L-aspartate (R01397, EC 2.1.3.2). Catalysed by aspartate carbamoyltransferase catalytic subunit: CGC50_03675.
Step 3: N-Carbamoyl-L-aspartate => (S)-Dihydroorotate. (S)-Dihydroorotate + H2O <=> N-Carbamoyl-L-aspartate (R01993, EC 3.5.2.3). Catalysed by dihydroorotase: CGC50_02645, CGC50_03715.
Step 4: (S)-Dihydroorotate => Orotate. (S)-Dihydroorotate + Quinone <=> Orotate + Hydroquinone (R01868, EC 1.3.5.2). Catalysed by dihydroorotate dehydrogenase: CGC50_13395.
Step 5: Orotate + 5-Phospho-alpha-D-ribose 1-diphosphate => Orotidine 5'-phosphate. Orotidine 5'-phosphate + Diphosphate <=> Orotate + 5-Phospho-alpha-D-ribose 1-diphosphate (R01870, EC 2.4.2.10). Catalysed by orotate phosphoribosyltransferase: CGC50_12055.
Step 6: Orotidine 5'-phosphate => UMP. Orotidine 5'-phosphate <=> UMP + CO2 (R00965, EC 4.1.1.23). Catalysed by orotidine-5'-phosphate decarboxylase: pyrF (CGC50_11475).

## Menaquinone biosynthesis, chorismate (+ polyprenyl-PP) => menaquinol (module M00116, partly present)
Step 1: Chorismate <=> Isochorismate. Reaction R01717. No gene is listed for this step.
Step 2: Isochorismate => 2-Succinyl-5-enolpyruvyl-6-hydroxy-3-cyclohexene-1-carboxylate. Isochorismate + 2-Oxoglutarate <=> 2-Succinyl-5-enolpyruvyl-6-hydroxy-3-cyclohexene-1-carboxylate + CO2 (R08165, EC 2.2.1.9). Catalysed by 2-succinyl-5-enolpyruvyl-6-hydroxy-3-cyclohexene-1-carboxylate synthase: menD (CGC50_00450).
Step 3: 2-Succinyl-5-enolpyruvyl-6-hydroxy-3-cyclohexene-1-carboxylate => (1R,6R)-6-Hydroxy-2-succinylcyclohexa-2,4-diene-1-carboxylate. Reaction R08166. No gene is listed for this step.
Step 4: (1R,6R)-6-Hydroxy-2-succinylcyclohexa-2,4-diene-1-carboxylate => 2-Succinylbenzoate. Reaction R04031. No gene is listed for this step.
Step 5: 2-Succinylbenzoate => 2-Succinylbenzoyl-CoA. ATP + 2-Succinylbenzoate + CoA <=> AMP + Diphosphate + 2-Succinylbenzoyl-CoA (R04030, EC 6.2.1.26). Catalysed by o-succinylbenzoate---CoA ligase: CGC50_00680.
Step 6: 2-Succinylbenzoyl-CoA => 1,4-Dihydroxy-2-naphthoyl-CoA. 2-Succinylbenzoyl-CoA <=> 1,4-Dihydroxy-2-naphthoyl-CoA + H2O (R07263, EC 4.1.3.36). Catalysed by naphthoate synthase: CGC50_02325.
Step 7: 1,4-Dihydroxy-2-naphthoyl-CoA => 1,4-Dihydroxy-2-naphthoate. 1,4-Dihydroxy-2-naphthoyl-CoA + H2O <=> 1,4-Dihydroxy-2-naphthoate + CoA (R07262, EC 3.1.2.28). Catalysed by 1,4-dihydroxy-2-naphthoyl-CoA hydrolase: CGC50_10365.
Step 8: 1,4-Dihydroxy-2-naphthoate + all-trans-Polyprenyl diphosphate => Demethylmenaquinol. all-trans-Polyprenyl diphosphate + 1,4-Dihydroxy-2-naphthoate <=> Demethylmenaquinol + Diphosphate + CO2 (R10757, EC 2.5.1.74). Catalysed by 1,4-dihydroxy-2-naphthoate polyprenyltransferase: menA (CGC50_04355).
Step 9: Demethylmenaquinol => Menaquinol. Demethylmenaquinol + S-Adenosyl-L-methionine <=> Menaquinol + S-Adenosyl-L-homocysteine (R09736, EC 2.1.1.163). Catalysed by demethylmenaquinone methyltransferase / 2-methoxy-6-polyprenyl-1,4-benzoquinol methylase: CGC50_04465.

## Pantothenate biosynthesis, valine/L-aspartate => pantothenate (module M00119, partly present)
Step 1: L-Valine <=> 3-Methyl-2-oxobutanoic acid. L-Valine + 2-Oxoglutarate <=> 3-Methyl-2-oxobutanoic acid + L-Glutamate (R01214, EC 2.6.1.42). Catalysed by branched-chain amino acid aminotransferase: CGC50_01915, CGC50_03850.
Step 2: 3-Methyl-2-oxobutanoic acid => 2-Dehydropantoate. 5,10-Methylenetetrahydrofolate + 3-Methyl-2-oxobutanoic acid + H2O <=> Tetrahydrofolate + 2-Dehydropantoate (R01226, EC 2.1.2.11). Catalysed by 3-methyl-2-oxobutanoate hydroxymethyltransferase: panB (CGC50_00755).
Step 3: 2-Dehydropantoate => (R)-Pantoate. Reaction R02472. No gene is listed for this step.
Step 4: New starting compound: L-Aspartate => beta-Alanine. L-Aspartate <=> beta-Alanine + CO2 (R00489, EC 4.1.1.11). Catalysed by aspartate 1-decarboxylase: CGC50_06885.
Step 5: (R)-Pantoate + beta-Alanine => Pantothenate. ATP + (R)-Pantoate + beta-Alanine <=> AMP + Diphosphate + Pantothenate (R02473, EC 6.3.2.1). Catalysed by pantoate--beta-alanine ligase: CGC50_08840.

## Further reactions
* Hydrogenobyrinate a,c diamide => Cob(II)yrinate a,c diamide. Hydrogenobyrinate a,c diamide + Cobalt ion + ATP + H2O <=> Cob(II)yrinate a,c diamide + Orthophosphate + ADP + H+ (R05227, EC 6.6.1.2). Catalysed by cobaltochelatase CobN: CGC50_02920.
* Thiamin monophosphate => Thiamin diphosphate. ATP + Thiamin monophosphate <=> ADP + Thiamin diphosphate (R00617, EC 2.7.4.16). Catalysed by thiamine-monophosphate kinase: thiL (CGC50_01015).
* 2-Methoxy-6-all-trans-polyprenyl-1,4-benzoquinol => 5-Methoxy-2-methyl-3-(all-trans-polyprenyl)benzene-1,4-diol. S-Adenosyl-L-methionine + 2-Methoxy-6-all-trans-polyprenyl-1,4-benzoquinol <=> S-Adenosyl-L-homocysteine + 5-Methoxy-2-methyl-3-(all-trans-polyprenyl)benzene-1,4-diol (R09737, EC 2.1.1.201). Catalysed by demethylmenaquinone methyltransferase / 2-methoxy-6-polyprenyl-1,4-benzoquinol methylase: CGC50_04465.
* Coproporphyrin III => Fe-coproporphyrin III. Fe-coproporphyrin III + 2 H+ <=> Coproporphyrin III + Fe2+ (R11329, EC 4.99.1.9). Catalysed by protoporphyrin/coproporphyrin ferrochelatase: CGC50_04690.
* Nicotinate D-ribonucleotide => Deamino-NAD+. ATP + Nicotinate D-ribonucleotide <=> Diphosphate + Deamino-NAD+ (R03005, EC 2.7.7.18). Catalysed by nicotinate-nucleotide adenylyltransferase: CGC50_12790.
* Deamino-NAD+ => NAD+. ATP + Deamino-NAD+ + Ammonia <=> AMP + Diphosphate + NAD+ (R00189, EC 6.3.1.5). Catalysed by NAD+ synthase: nadE (CGC50_11935).
* D-Fructose 6-phosphate => D-Mannose 6-phosphate. D-Mannose 6-phosphate <=> D-Fructose 6-phosphate (R00772, EC 5.3.1.8). Catalysed by mannose-6-phosphate isomerase: CGC50_12745.
* UDP-glucose => UDP-glucuronate. UDP-glucose + H2O + 2 NAD+ <=> UDP-glucuronate + 2 NADH + 2 H+ (R00286, EC 1.1.1.22). Catalysed by UDPglucose 6-dehydrogenase: CGC50_01580.
* 2-Oxo-3-hydroxy-4-phosphobutanoate <=> O-Phospho-4-hydroxy-L-threonine. O-Phospho-4-hydroxy-L-threonine + 2-Oxoglutarate <=> 2-Oxo-3-hydroxy-4-phosphobutanoate + L-Glutamate (R05085, EC 2.6.1.52). Catalysed by phosphoserine aminotransferase: CGC50_01385.
* 3-Amino-2-oxopropyl phosphate => Pyridoxine phosphate. 3-Amino-2-oxopropyl phosphate + 1-Deoxy-D-xylulose 5-phosphate <=> Pyridoxine phosphate + Orthophosphate + 2 H2O (R05838, EC 2.6.99.2). Catalysed by pyridoxine 5-phosphate synthase: CGC50_04915.
* Pyridoxine phosphate => Pyridoxal phosphate. Pyridoxine phosphate + Oxygen <=> Hydrogen peroxide + Pyridoxal phosphate (R00278, EC 1.4.3.5). Catalysed by pyridoxamine 5'-phosphate oxidase: pdxH (CGC50_00030).
* Thiamin monophosphate => Thiamine. Thiamin monophosphate + H2O <=> Thiamine + Orthophosphate (R02135, EC 3.1.3.1). Catalysed by alkaline phosphatase: CGC50_00990.
* 8-Amino-7-(carboxyamino)nonanoate => Dethiobiotin. 8-Amino-7-(carboxyamino)nonanoate + ATP <=> Dethiobiotin + ADP + Orthophosphate (R12934, EC 6.3.3.3). Catalysed by dethiobiotin synthetase: bioD.
* Chorismate => 4-Amino-4-deoxychorismate. Chorismate + L-Glutamine <=> 4-Amino-4-deoxychorismate + L-Glutamate (R01716, EC 2.6.1.85). Catalysed by para-aminobenzoate synthetase component I: CGC50_02165.
* 4-Amino-4-deoxychorismate => 4-Aminobenzoate. 4-Amino-4-deoxychorismate <=> 4-Aminobenzoate + Pyruvate (R05553, EC 4.1.3.38). Catalysed by 4-amino-4-deoxychorismate lyase: CGC50_02170.
* GTP => 7,8-Dihydroneopterin 3'-triphosphate. GTP + H2O <=> 7,8-Dihydroneopterin 3'-triphosphate + Formate (R00424, EC 3.5.4.16). Catalysed by GTP cyclohydrolase IA: CGC50_03725.
* 7,8-Dihydroneopterin 3'-triphosphate => 6-Pyruvoyltetrahydropterin. 7,8-Dihydroneopterin 3'-triphosphate <=> 6-Pyruvoyltetrahydropterin + Triphosphate (R04286, EC 4.2.3.12). Catalysed by 6-pyruvoyltetrahydropterin/6-carboxytetrahydropterin synthase: CGC50_01410.
* NAD+ => NADP+. ATP + NAD+ <=> ADP + NADP+ (R00104, EC 2.7.1.23). Catalysed by NAD+ kinase: CGC50_06700.
* Dihydrofolate <=> Folate. Dihydrofolate + NAD+ <=> Folate + NADH + H+ (R02235, EC 1.5.1.3). Catalysed by dihydrofolate reductase: CGC50_03515.
* Folate => Tetrahydrofolate. Tetrahydrofolate + 2 NAD+ <=> Folate + 2 NADH + 2 H+ (R00937, EC 1.5.1.3). Catalysed by dihydrofolate reductase: CGC50_03515.
* Tetrahydrofolate <=> THF-L-glutamate. ATP + Tetrahydrofolate + L-Glutamate <=> ADP + Orthophosphate + THF-L-glutamate (R00942, EC 6.3.2.17). Catalysed by dihydrofolate synthase / folylpolyglutamate synthase: CGC50_09990.
* Folate => Tetrahydrofolate. Tetrahydrofolate + 2 NADP+ <=> Folate + 2 NADPH + 2 H+ (R00940, EC 1.5.1.3). Catalysed by dihydrofolate reductase: CGC50_03515.
* Dihydrofolate <=> Folate. Dihydrofolate + NADP+ <=> Folate + NADPH + H+ (R02236, EC 1.5.1.3). Catalysed by dihydrofolate reductase: CGC50_03515.
* Enzyme N6-(dihydrolipoyl)lysine <=> Enzyme N6-(lipoyl)lysine. Enzyme N6-(dihydrolipoyl)lysine + NAD+ <=> Enzyme N6-(lipoyl)lysine + NADH + H+ (R07618, EC 1.8.1.4). Catalysed by dihydrolipoyl dehydrogenase: lpdA (CGC50_01400), lpdA (CGC50_04720).
* L-Methionine => S-Adenosyl-L-methionine. Orthophosphate + Diphosphate + S-Adenosyl-L-methionine <=> ATP + L-Methionine + H2O (R00177, EC 2.5.1.6). Catalysed by S-adenosylmethionine synthetase: CGC50_02545.
* Nicotinamide => Nicotinate. Nicotinamide + H2O <=> Nicotinate + Ammonia (R01268, EC 3.5.1.19). Catalysed by nicotinamidase/pyrazinamidase: CGC50_00340.
* Nicotinate => Nicotinate D-ribonucleotide. Nicotinate D-ribonucleotide + Diphosphate + ADP + Orthophosphate <=> Nicotinate + 5-Phospho-alpha-D-ribose 1-diphosphate + ATP + H2O + H+ (R01724, EC 6.3.4.21). Catalysed by nicotinate phosphoribosyltransferase: pncB (CGC50_01185).
* L-Cysteine => [Enzyme]-S-sulfanylcysteine. [Enzyme]-cysteine + L-Cysteine <=> [Enzyme]-S-sulfanylcysteine + L-Alanine (R07460, EC 2.8.1.7). Catalysed by cysteine desulfurase: CGC50_11200.
* 7,8-Dihydrobiopterin => Tetrahydrobiopterin. Tetrahydrobiopterin + NADP+ <=> 7,8-Dihydrobiopterin + NADPH + H+ (R11765, EC 1.5.1.3). Catalysed by dihydrofolate reductase: CGC50_03515.
* THF-polyglutamate <=> THF-polyglutamate. ATP + THF-polyglutamate(n) + L-Glutamate <=> ADP + Orthophosphate + THF-polyglutamate(n+1) (R04241, EC 6.3.2.17). Catalysed by dihydrofolate synthase / folylpolyglutamate synthase: CGC50_09990.

## Modules complete in this genome
* Adenine ribonucleotide biosynthesis, IMP => ADP,ATP (M00049)
* Pyrimidine ribonucleotide biosynthesis, UMP => UDP/UTP,CDP/CTP (M00052)
* C1-unit interconversion, prokaryotes (M00140)
* Coenzyme A biosynthesis, pantothenate => CoA (M00120)
* Heme biosynthesis, plants and bacteria, glutamate => heme (M00121)
* Biotin biosynthesis, pimeloyl-ACP/CoA => biotin (M00123)
* Lipoic acid biosynthesis, plants and bacteria, octanoyl-ACP => dihydrolipoyl-E2/H (M00881)
